Glyoxylate and dicarboxylate metabolism in Rickettsia australis str. Cutlack
Subsystem of KBase model GCF_000284155.1, a genome-scale metabolic model of Rickettsia australis str. Cutlack. It holds 3 reactions and 1 gene.
The model file names no subsystems; reactions are grouped by the subsystem or pathway that their identifiers have in BiGG, VMH, KEGG or MetaCyc, so a group may be only a fragment of its pathway.

- NADP + (R)-3-Hydroxybutanoyl-CoA <-> NADPH + H+ + Acetoacetyl-CoA in the cytosol. (R)-3-Hydroxybutanoyl-CoA:NADP+ oxidoreductase (EC 1.1.1.36), encoded by MC5_RS00400. KEGG R01977.
- NADH + CO2 + NH3 + 5-10-Methylenetetrahydrofolate -> NAD + Glycine + Tetrahydrofolate in the cytosol. glycine synthase (EC 1.4.4.2, 1.8.1.4, 2.1.2.10), no gene assigned. KEGG R01221.
- H2O + NAD + Glycolaldehyde -> NADH + 2 H+ + Glycolate in the cytosol. glycolaldehyde:NAD+ oxidoreductase (EC 1.2.1.21), no gene assigned. KEGG R01333.